Organism: Bos taurus
Category: Metabolite Pathway / Metabolic
Propagated by homology from SMP0022586

Reactions among these elements
1. Dihydroxyacetone phosphate + NADH => Glycerol 3-phosphate + NAD; catalyst: Glycerol-3-phosphate dehydrogenase [NAD(+)], cytoplasmic (GPD1)
2. Gondoyl-CoA + Glycerol 3-phosphate => Coenzyme A + LysoPA(20:1(11Z)/0:0); catalyst: Glycerol-3-phosphate acyltransferase (GNPAT)
3. LysoPA(20:1(11Z)/0:0) + Pentadecanoyl-CoA => Coenzyme A + PA(20:1(11Z)/15:0); catalyst: 1-Acyl-sn-glycerol-3-phosphate acyltransferase
4. PA(20:1(11Z)/15:0) + Water => DG(20:1(11Z)/15:0/0:0) + Phosphate; catalyst: Phosphatidate phosphatase
5. DG(20:1(11Z)/15:0/0:0) + Linoleoyl-CoA => TG(20:1(11Z)/15:0/18:2(9Z,12Z)) + Coenzyme A; catalyst: Diacylglycerol O-acyltransferase

Proteins
Glycerol-3-phosphate dehydrogenase [NAD(+)], cytoplasmic (GPD1, Q5EA88)

Metabolites
Coenzyme A; DG(20:1(11Z)/15:0/0:0); Dihydroxyacetone phosphate; Glycerol 3-phosphate; Gondoyl-CoA; Hydrogen Ion; Linoleoyl-CoA; LysoPA(20:1(11Z)/0:0); NAD; NADH; PA(20:1(11Z)/15:0); Pentadecanoyl-CoA; Phosphate; TG(20:1(11Z)/15:0/18:2(9Z,12Z)); Water

Summary
A triglyceride (TG, triacylglycerol, TAG, or triacylglyceride) is an ester derived from glycerol and three fatty acids. Triglycerides are the main constituents of body fat in humans and other animals, as well as vegetable fat. They are also present in the blood to enable the bidirectional transference of adipose fat and blood glucose from the liver, and are a major component of human skin oils. (Wikipedia) De novo biosynthesis of triglycerides is also known as the phosphatidic acid pathway, and it is mainly associated with the liver and adipose tissue. All membrane-localized enzymes are coloured dark green in the image. First, dihydroxyacetone phosphate (or glycerone phosphate) from glycolysis is used by the cytosolic enzyme glycerol-3-phosphate dehydrogenase [NAD(+)] to synthesize sn-glycerol 3-phosphate. Second, the mitochondrial outer membrane enzyme glycerol-3-phosphate acyltransferase esterifies an acyl-group to the sn-1 position of sn-glycerol 3-phosphate to form 1-acyl-sn-glycerol 3-phosphate (lysophosphatidic acid or LPA). The next three steps are localized to the endoplasmic reticulum membrane. The enzyme 1-acyl-sn-glycerol-3-phosphate acyltransferase converts LPA into phosphatidic acid (1,2-diacyl-sn-glycerol 3-phosphate) by esterifying an acyl-group to the sn-2 position of the glycerol backbone. Next, magnesium-dependent phosphatidate phosphatase catalyzes the conversion of phosphatidic acid into diacylglycerol. Last, the enzyme diacylglycerol O-acyltransferase synthesizes triacylglycerol from diacylglycerol and a fatty acyl-CoA.

References
PMID 16305752, PMID 16276094, PMID 11860120, PMID 19393038, PMID 11827942, PMID 12077321

Pathway: De Novo Triacylglycerol Biosynthesis TG(20:1(11Z)/15:0/18:2(9Z,12Z)) (SMP0155274)